One subsystem of Path2Models BMID000000141939, a genome-scale metabolic model of Actinosynnema mirum (strain ATCC 29888 / DSM 43827 / NBRC 14064 / IMRU 3971): 20 reactions and 34 genes.
The model assigns no subsystems; reactions are grouped by the KEGG pathway of their KEGG reaction, so a group may be only a fragment of its pathway. Arrows are two-way because the pipeline did not curate directions.

reaction | equation | compartment | EC | gene rule | PMID
4-imidazolone-5-propanoate amidohydrolase | H(+) + H2O + 4-Imidazolone-5-propanoate ⇌ H(+) + N-formimidoyl-L-glutamate(1-) | intracellular | 3.5.2.7 | Amir_6262 or MetaCyc_GH7R_6328_MONOMER | -
N-Formimino-L-glutamate formiminohydrolase | H2O + N-formimidoyl-L-glutamate(1-) ⇌ formamide + L-glutamate | intracellular | 3.5.3.8 | - | -
5-Amino-2-oxopentanoate:2-oxoglutarate aminotransferase | 3-(imidazol-4-yl)-2-oxopropyl phosphate(2-) + L-glutamate ⇌ L-histidinol phosphate(1-) + 2-oxoglutarate | intracellular | 2.6.1.9 | Amir_0146 or Amir_0878 or Amir_4386 or Amir_5721 or MetaCyc_GH7R_151_MONOMER or MetaCyc_GH7R_5783_MONOMER | -
R00270 | H(+) + H2O + 4-oxoglutaramate ⇌ H(+) + NH4(+) + 2-oxoglutarate | intracellular | - | - | -
L-histidine ammonia-lyase (urocanate-forming) | NH4(+) + trans-urocanate ⇌ L-histidine zwitterion | intracellular | 4.3.1.3 | Amir_6266 or MetaCyc_GH7R_4407_MONOMER or MetaCyc_GH7R_6332_MONOMER | -
L-histidine carboxy-lyase (histamine-forming) | H(+) + L-histidine zwitterion ⇌ CO(2) + histaminium | intracellular | 4.1.1.22, 4.1.1.28 | Amir_5685 | -
L-histidinal:NAD+ oxidoreductase | H2O + L-histidinal + NAD(+) ⇌ 2 H(+) + NADH(2-) + L-histidine zwitterion | intracellular | 1.1.1.23 | Amir_5722 or MetaCyc_GH7R_5784_MONOMER | -
S-adenosyl-L-methionine:L-histidine N-methyltransferase | H(+) + S-adenosyl-L-homocysteine + N(pros)-methyl-L-histidine ⇌ L-histidine zwitterion + S-adenosyl-L-methionine | intracellular | 2.1.1.- | Amir_0496 or Amir_1523 | -
Imidazole acetaldehyde:NAD+ oxidoreductase | 2 H(+) + NADH(2-) + imidazole-4-acetate ⇌ imidazole-4-acetaldehyde + H2O + NAD(+) | intracellular | 1.2.1.3 | Amir_1089 | -
L-Histidinol:NAD+ oxidoreductase | H(+) + NADH(2-) + L-histidinal ⇌ L-histidinol(1+) + NAD(+) | intracellular | 1.1.1.23 | Amir_5722 or MetaCyc_GH7R_5784_MONOMER | -
L-Histidinol-phosphate phosphohydrolase | L-histidinol(1+) + phosphate ⇌ L-histidinol phosphate(1-) + H2O | intracellular | 3.1.3.15 | Amir_6379 or MetaCyc_GH7R_6445_MONOMER | -
N-Formimino-L-glutamate iminohydrolase | H2O + N-formimidoyl-L-glutamate(1-) ⇌ N-formyl-L-glutamate(2-) + NH4(+) | intracellular | 3.5.3.13 | MetaCyc_GH7R_6329_MONOMER | -
R04558 | H(+) + D-erythro-1-(imidazol-4-yl)glycerol 3-phosphate(2-) + 5-amino-1-(5-phospho-D-ribosyl)imidazole-4-carboxamide(2-) + L-glutamate ⇌ 5-[(5-phospho-1-deoxy-D-ribulos-1-ylimino)methylamino]-1-(5-phospho-D-ribosyl)imidazole-4-carboxamide + L-glutamine zwitterion | intracellular | 2.4.2.-, 4.1.3.- | Amir_5708 or Amir_5713 or MetaCyc_GH7R_5770_MONOMER | -
N-(5'-Phospho-D-ribosylformimino)-5-amino-1- (5''-phospho-D-ribosyl)-4-imidazolecarboxamide ketol-isomerase | 1-(5-phospho-D-ribosyl)-5-[(5-phospho-D-ribosylamino)methylideneamino]imidazole-4-carboxamide(4-) ⇌ 5-[(5-phospho-1-deoxy-D-ribulos-1-ylimino)methylamino]-1-(5-phospho-D-ribosyl)imidazole-4-carboxamide | intracellular | 5.3.1.16 | MetaCyc_GH7R_5774_MONOMER | -
4,5-Dihydro-4-oxo-5-imidazolepropanoate hydro-lyase | H(+) + 4-Imidazolone-5-propanoate ⇌ H(+) + H2O + trans-urocanate | intracellular | 4.2.1.49 | Amir_6265 or MetaCyc_GH7R_6331_MONOMER | -
1-(5-phospho-D-ribosyl)-ATP:diphosphate phospho-alpha-D-ribosyl-transferase | ATP + 5-phosphoribosyl diphosphate ⇌ diphosphate(3-) + 1-(5-phospho-D-ribosyl)-ATP | intracellular | 2.4.2.17 | Amir_2286 or MetaCyc_GH7R_2331_MONOMER | -
Phosphoribosyl-ATP pyrophosphohydrolase | H(+) + diphosphate(3-) + 1-(5-phosphoribosyl)-5'-AMP ⇌ 1-(5-phospho-D-ribosyl)-ATP + H2O | intracellular | 3.6.1.31 | Amir_2218 or MetaCyc_GH7R_2263_MONOMER | -
D-erythro-1-(Imidazol-4-yl)glycerol 3-phosphate hydro-lyase | 3-(imidazol-4-yl)-2-oxopropyl phosphate(2-) + H2O ⇌ D-erythro-1-(imidazol-4-yl)glycerol 3-phosphate(2-) | intracellular | 4.2.1.19 | Amir_5720 or MetaCyc_GH7R_5782_MONOMER | -
1-(5-phospho-D-ribosyl)-AMP 1,6-hydrolase | 1-(5-phospho-D-ribosyl)-5-[(5-phospho-D-ribosylamino)methylideneamino]imidazole-4-carboxamide(4-) ⇌ 1-(5-phosphoribosyl)-5'-AMP + H2O | intracellular | 3.5.4.19 | Amir_5706 or MetaCyc_GH7R_5768_MONOMER | -
R04282 | H(+) + H2O + 4-Imidazolone-5-propanoate ⇌ H(+) + formyl-isoglutamine | intracellular | - | - | -

Genes: Amir_6262, MetaCyc_GH7R_6328_MONOMER, Amir_6265, MetaCyc_GH7R_6331_MONOMER, Amir_6266, MetaCyc_GH7R_4407_MONOMER, MetaCyc_GH7R_6332_MONOMER, Amir_5685, Amir_1089, Amir_2286, MetaCyc_GH7R_2331_MONOMER, Amir_5722, MetaCyc_GH7R_5784_MONOMER, Amir_6379, MetaCyc_GH7R_6445_MONOMER, Amir_0146, Amir_0878, Amir_4386, Amir_5721, MetaCyc_GH7R_151_MONOMER, MetaCyc_GH7R_5783_MONOMER, Amir_5720, MetaCyc_GH7R_5782_MONOMER, Amir_5706, MetaCyc_GH7R_5768_MONOMER, Amir_2218, MetaCyc_GH7R_2263_MONOMER, Amir_5708, Amir_5713, MetaCyc_GH7R_5770_MONOMER, Amir_0496, Amir_1523, MetaCyc_GH7R_5774_MONOMER, MetaCyc_GH7R_6329_MONOMER

Subsystem: Histidine metabolism